AGORA2 Helicobacter pylori R036d: Alanine and aspartate metabolism
Organism: Helicobacter pylori R036d
10 reactions and 10 genes.
Reactions are grouped by the subsystem they have in other AGORA2 strains.

- L-alanine + H2O + NAD+ -> H+ + NADH + Ammonium + Pyruvate in the cytoplasm. L-alanine dehydrogenase (EC 1.4.1.1), encoded by 1145113.3.1563.peg.
- L-alanine <-> D-alanine in the cytoplasm. Alanine Racemase (EC 5.1.1.1), encoded by 1145113.3.1088.peg.
- 2 D-alanine + ATP -> ADP + D-Alanyl-D-alanine + H+ + phosphate in the cytoplasm. D-alanine--D-alanine ligase (EC 6.3.2.4), no gene assigned.
- D-alanine + FAD + H2O -> FADH2 + Ammonium + Pyruvate in the cytoplasm. D-Amino acid dehydrogenase (EC 1.4.99.1), encoded by OUI_RS07615.
- N(omega)-(L-Arginino)succinate <-> L-arginine + Fumarate in the cytoplasm. Argininosuccinate Lyase (EC 4.3.2.1), encoded by 1145113.3.502_25.peg.
- L-aspartate + ATP + Ammonium -> ADP + L-asparagine + H+ + phosphate in the cytoplasm. L Aspartate ammonia ligase ADP forming, irreversible, encoded by WP_001197164.1.
- L-asparagine + H+ + Hydroxylamine <-> L-Aspartylhydroxamate + Ammonium in the cytoplasm. L-Asparagine:hydroxylamine gamma-aspartyltransferase, encoded by WP_000117347.1.
- L-asparagine + H2O -> L-aspartate + Ammonium in the cytoplasm. L-Asparagine Amidohydrolase / Cyanoamino Acid Metabolism / Nitrogen Metabolism Ec:3.5.1.1 Ec:3.5.1.38, encoded by 1145113.3.822_15.peg.
- L-aspartate -> Fumarate + Ammonium in the cytoplasm. L-aspartase (EC 4.3.1.1), encoded by WP_001217484.1 or OUI_RS06010.
- 2-Oxoglutarate + L-aspartate <-> L-glutamate + Oxaloacetate in the cytoplasm. Aspartate Transaminase (EC 2.6.1.1), encoded by 1145113.3.758.peg.